Pathway: Arginine and proline metabolism - Thermosynechococcus sp. CL-1
KEGG pathway thec00330
Organism: Thermosynechococcus sp. CL-1 (Prokaryotes > Bacteria > Cyanobacteriota > Thermosynechococcus)
Genes are placed on KEGG's reference pathway by orthology. The organism may not use every step.
Only part of this genome's gene assignments is listed here.
Class: Metabolism > Amino acid metabolism

Proline biosynthesis, glutamate => proline (module M00015, complete in this genome):
1. L-Glutamate => L-Glutamyl 5-phosphate. ATP + L-Glutamate <=> ADP + L-Glutamyl 5-phosphate (R00239, EC 2.7.2.11). Catalysed by glutamate 5-kinase: proB (FFX45_03990).
2. L-Glutamyl 5-phosphate => L-Glutamate 5-semialdehyde. Reaction R03313.
3. L-Glutamate 5-semialdehyde <=> (S)-1-Pyrroline-5-carboxylate. L-Glutamate 5-semialdehyde <=> (S)-1-Pyrroline-5-carboxylate + H2O (R03314). Non-enzymatic.
4. (S)-1-Pyrroline-5-carboxylate <=> L-Proline. L-Proline + NADP+ <=> (S)-1-Pyrroline-5-carboxylate + NADPH + H+ (R01251, EC 1.5.1.2). Catalysed by pyrroline-5-carboxylate reductase: proC (FFX45_02245).

Proline degradation, proline => glutamate (module M00970, complete in this genome):
1. L-Proline => (S)-1-Pyrroline-5-carboxylate. L-Proline + Quinone <=> (S)-1-Pyrroline-5-carboxylate + Hydroquinone (R01253, EC 1.5.5.2). Catalysed by RHH-type transcriptional regulator, proline utilization regulon repressor / proline dehydrogenase / delta 1-pyrroline-5-carboxylate dehydrogenase: pruA (FFX45_03625).
2. (S)-1-Pyrroline-5-carboxylate <=> L-Glutamate 5-semialdehyde. L-Glutamate 5-semialdehyde <=> (S)-1-Pyrroline-5-carboxylate + H2O (R03314). Non-enzymatic.
3. L-Glutamate 5-semialdehyde => L-Glutamate. L-Glutamate 5-semialdehyde + NADP+ + H2O <=> L-Glutamate + NADPH + H+ (R13148, EC 1.2.1.88). Catalysed by RHH-type transcriptional regulator, proline utilization regulon repressor / proline dehydrogenase / delta 1-pyrroline-5-carboxylate dehydrogenase: pruA.

Further reactions:
* L-Arginine => Agmatine. L-Arginine <=> Agmatine + CO2 (R00566, EC 4.1.1.19). Catalysed by arginine decarboxylase: speA (FFX45_07555).
* (S)-1-Pyrroline-5-carboxylate <=> L-Proline. L-Proline + NAD+ <=> (S)-1-Pyrroline-5-carboxylate + NADH + H+ (R01248, EC 1.5.1.2). Catalysed by pyrroline-5-carboxylate reductase: proC.
* N-Carbamoylputrescine => Putrescine. N-Carbamoylputrescine + H2O <=> Putrescine + CO2 + Ammonia (R01152, EC 3.5.1.53). Catalysed by N-carbamoylputrescine amidase: aguB (FFX45_02465).
* L-Glutamate 5-semialdehyde => L-Glutamate. L-Glutamate 5-semialdehyde + NAD+ + H2O <=> L-Glutamate + NADH + H+ (R00245, EC 1.2.1.88). Catalysed by RHH-type transcriptional regulator, proline utilization regulon repressor / proline dehydrogenase / delta 1-pyrroline-5-carboxylate dehydrogenase: pruA.
* (S)-1-Pyrroline-5-carboxylate => L-Glutamate. (S)-1-Pyrroline-5-carboxylate + NAD+ + 2 H2O <=> L-Glutamate + NADH + H+ (R00707, EC 1.2.1.88). Catalysed by RHH-type transcriptional regulator, proline utilization regulon repressor / proline dehydrogenase / delta 1-pyrroline-5-carboxylate dehydrogenase: pruA.
* L-1-Pyrroline-3-hydroxy-5-carboxylate => Hydroxyproline. Hydroxyproline + NAD+ <=> L-1-Pyrroline-3-hydroxy-5-carboxylate + NADH + H+ (R03291, EC 1.5.1.2). Catalysed by pyrroline-5-carboxylate reductase: proC.
* L-1-Pyrroline-3-hydroxy-5-carboxylate => Hydroxyproline. Hydroxyproline + NADP+ <=> L-1-Pyrroline-3-hydroxy-5-carboxylate + NADPH + H+ (R03293, EC 1.5.1.2). Catalysed by pyrroline-5-carboxylate reductase: proC.
* L-4-Hydroxyglutamate semialdehyde => L-erythro-4-Hydroxyglutamate. L-erythro-4-Hydroxyglutamate + NADH + H+ <=> L-4-Hydroxyglutamate semialdehyde + NAD+ + H2O (R05051, EC 1.2.1.88). Catalysed by RHH-type transcriptional regulator, proline utilization regulon repressor / proline dehydrogenase / delta 1-pyrroline-5-carboxylate dehydrogenase: pruA.
* L-1-Pyrroline-3-hydroxy-5-carboxylate => L-erythro-4-Hydroxyglutamate. L-1-Pyrroline-3-hydroxy-5-carboxylate + NAD+ + 2 H2O <=> L-erythro-4-Hydroxyglutamate + NADH + H+ (R04444, EC 1.2.1.88). Catalysed by RHH-type transcriptional regulator, proline utilization regulon repressor / proline dehydrogenase / delta 1-pyrroline-5-carboxylate dehydrogenase: pruA.
* L-1-Pyrroline-3-hydroxy-5-carboxylate => L-erythro-4-Hydroxyglutamate. L-1-Pyrroline-3-hydroxy-5-carboxylate + NADP+ + 2 H2O <=> L-erythro-4-Hydroxyglutamate + NADPH + H+ (R04445, EC 1.2.1.88). Catalysed by RHH-type transcriptional regulator, proline utilization regulon repressor / proline dehydrogenase / delta 1-pyrroline-5-carboxylate dehydrogenase: pruA.

Modules complete in this genome:
* Proline biosynthesis, glutamate => proline (M00015)
* Proline degradation, proline => glutamate (M00970)
